Pathway: Phosphotransferase system (PTS) - Bacillus sp. 1NLA3E
KEGG pathway baci02060
Organism: Bacillus sp. 1NLA3E (Prokaryotes > Bacteria > Bacilli > Bacillus)
Derived from the reference map by orthology, which does not show that the pathway is active here.
Class: Environmental Information Processing > Membrane transport

## Interactions and regulation (reference wiring, genes placed by orthology)
B1NLA3E_05570 [ptsI] activates B1NLA3E_05565 [ptsH]/B1NLA3E_18405 [ptsH] by phosphorylation.
B1NLA3E_05565 [ptsH]/B1NLA3E_18405 [ptsH] activates B1NLA3E_00835 [cmtB]/B1NLA3E_00825 [mtlA], B1NLA3E_03025 [srlB], the complex of B1NLA3E_18455 [gatB]/B1NLA3E_18460 [gatB] + B1NLA3E_18450 [gatC] + B1NLA3E_18465 [gatA], the complex of ulaA/B1NLA3E_21415 [ulaA] + B1NLA3E_20125 [ulaB]/B1NLA3E_21420 [ulaB], B1NLA3E_01530 [ptsG] and B1NLA3E_08390 [manP] by phosphorylation.
B1NLA3E_01530 [ptsG] is linked to D-Glucose 6-phosphate (relation type not given).
The complex of B1NLA3E_18455 [gatB]/B1NLA3E_18460 [gatB] + B1NLA3E_18450 [gatC] + B1NLA3E_18465 [gatA] is linked to Galactitol 1-phosphate (relation type not given).
B1NLA3E_03025 [srlB] is linked to Sorbitol 6-phosphate (relation type not given).
B1NLA3E_08390 [manP] activates D-Mannose 6-phosphate by phosphorylation.
B1NLA3E_00835 [cmtB]/B1NLA3E_00825 [mtlA] is linked to D-Mannitol 1-phosphate (relation type not given).
The complex of ulaA/B1NLA3E_21415 [ulaA] + B1NLA3E_20125 [ulaB]/B1NLA3E_21420 [ulaB] is linked to L-Ascorbate 6-phosphate (relation type not given).
B1NLA3E_05565 [ptsH]/B1NLA3E_18405 [ptsH] activates B1NLA3E_06840 [fruA] by phosphorylation.
B1NLA3E_06835 [fruK] is linked to beta-D-Fructose 1,6-bisphosphate (relation type not given).
D-Glucose/D-Glucoside is linked to B1NLA3E_01530 [ptsG] (relation type not given).
D-Sorbitol is linked to B1NLA3E_03025 [srlB] (relation type not given).
Galactitol is linked to the complex of B1NLA3E_18455 [gatB]/B1NLA3E_18460 [gatB] + B1NLA3E_18450 [gatC] + B1NLA3E_18465 [gatA] (relation type not given).
Mannitol is linked to B1NLA3E_00835 [cmtB]/B1NLA3E_00825 [mtlA] (relation type not given).
D-Mannose activates B1NLA3E_08390 [manP] by phosphorylation.
Ascorbate is linked to the complex of ulaA/B1NLA3E_21415 [ulaA] + B1NLA3E_20125 [ulaB]/B1NLA3E_21420 [ulaB] (relation type not given).

## Genes
B1NLA3E_05570: phosphoenolpyruvate-protein phosphotransferase [K08483; EC 2.7.3.9]
B1NLA3E_05565: phosphocarrier protein HPr [K02784]
B1NLA3E_18405: phosphocarrier protein HPr [K02784]
B1NLA3E_01530: PTS system glucose-specific transporter subunit IICBA [K20118; EC 2.7.1.199]
B1NLA3E_08390: PTS system fructose subfamily transporter subunit IIC [K25814; EC 2.7.1.191]
B1NLA3E_00835: PTS system mannitol-specific transporter subunit IIA [K02798; EC 2.7.1.197]
B1NLA3E_00825: trigger enzyme: mannitol-specific phosphotransferase system EIICB component [K02800; EC 2.7.1.197]
B1NLA3E_03025: PTS system glucitol/sorbitol-specific transporter subunit IIA [K02781; EC 2.7.1.198]
B1NLA3E_18465: PTS system galactitol-specific transporter subunit IIA [K02773; EC 2.7.1.200]
B1NLA3E_18455: PTS system galactitol-specific transporter subunit IIB [K02774; EC 2.7.1.200]
B1NLA3E_18460: PTS system galactitol-specific transporter subunit IIB [K02774; EC 2.7.1.200]
B1NLA3E_18450: PTS system galactitol-specific transporter subunit IIC [K02775]
B1NLA3E_20125: PTS system lactose/cellobiose specific iib subunit [K02822; EC 2.7.1.194]
B1NLA3E_21420: PTS system transporter subunit IIB [K02822; EC 2.7.1.194]
ulaA (B1NLA3E_20120): PTS system ascorbate-specific transporter subunit IIC [K03475]
B1NLA3E_21415: PTS system ascorbate-specific transporter subunit IIC [K03475]
B1NLA3E_06840: PTS family fructose/mannitol porter component IIBC [K02770; EC 2.7.1.202]
B1NLA3E_06835: fructose-1-phosphate kinase fructose-6-phosphate kinase (PfkB) [K00882; EC 2.7.1.56]
